SRR9274569.asm1 (Gibbons-Lab/2021_microbiome_course_data): genome-scale metabolic model of an organism or community that the file does not name
File SRR9274569.asm1.xml.gz in the GitHub repository Gibbons-Lab/2021_microbiome_course_data.
Description: This model was built with CarveMe version 1.5.1

The model has 1915 reactions, 1213 metabolites and 520 genes. Metabolites by compartment: cytosol 788, extracellular space 225, periplasm 200.
The model file names no subsystems; reactions are grouped by the subsystem or pathway that their identifiers have in BiGG, VMH, KEGG or MetaCyc, so a group may be only a fragment of its pathway.

Subsystems (reactions, genes):
- Exchange and demand reactions: 223, 0
- Transport, Inner Membrane: 183, 93
- Transport: 157, 109
- Alternate Carbon Metabolism: 88, 65
- Nucleotide Salvage Pathway: 87, 42
- Glycerophospholipid metabolism: 85, 9
- Cofactor and Prosthetic Group Biosynthesis: 82, 63
- PHAs Metabolism: 67, 2
- Transport, Outer Membrane Porin: 64, 2
- Transport, extracellular: 48, 29
- Cell Envelope Biosynthesis: 43, 24
- Amino Acid Metabolism: 41, 24
- Inorganic Ion Transport and Metabolism: 36, 34
- Reactions with no subsystem: 34, 21
- Purine and Pyrimidine Biosynthesis: 29, 31
- Glycolysis / Gluconeogenesis: 26, 28
- Arginine and proline metabolism: 24, 18
- Methionine Metabolism: 23, 14
- Tyrosine, Tryptophan, and Phenylalanine Metabolism: 20, 22
- Fatty Acid Metabolism: 19, 10
- Valine, leucine, and isoleucine metabolism: 18, 16
- Cofactor and Prosthetic Group Metabolism: 16, 15
- Threonine and Lysine Metabolism: 16, 19
- Murein Recycling: 14, 9
- Pentose phosphate pathway: 14, 13
- Cysteine Metabolism: 13, 12
- Glycine and Serine Metabolism: 13, 15
- Nucleotide Metabolism: 13, 11
- Histidine metabolism: 13, 11
- Oxidative Phosphorylation: 13, 15
- Starch and sucrose metabolism: 13, 14
- Folate Metabolism: 13, 11
- Transport, Outer Membrane: 12, 0
- Amino acids and related molecules: 12, 9
- Citric Acid Cycle: 12, 13
- ATP-driven transport: 12, 17
- Butanoate metabolism: 11, 9
- Pyruvate metabolism: 11, 14
- Purine metabolism: 11, 7
- Xenobiotic tolerance: 10, 1
- Carbohydrates and related molecules: 8, 5
- Polyprenyl Metabolism: 8, 3
- Glutamate metabolism: 8, 15
- Metabolite Repair: 8, 2
- Alanine and Aspartate Metabolism: 7, 11
- Lipid Metabolism: 7, 4
- Glycine, serine and threonine metabolism: 7, 6
- Fatty acid activation: 7, 5
- Mannan Metabolism: 7, 1
- Pentose and glucuronate interconversions: 6, 3
- Secondary transporters: 6, 4
- Vitamins and Cofactor Biosynthesis: 6, 2
- Lysine metabolism: 5, 3
- Redox Metabolism: 5, 3
- Nitrogen metabolism: 5, 5
- Pyrimidine metabolism: 5, 4
- Glyoxylate and dicarboxylate metabolism: 5, 3
- Folate biosynthesis: 5, 3
- Transport, ABC system: 4, 12
- Murein Biosynthesis: 4, 5
- Methylglyoxal Metabolism: 4, 7
- Transport of unknown mechanism: 4, 1
- Fatty acid synthesis: 4, 1
- Iron uptake and metabolism: 4, 1
- Xylan Metabolism: 4, 2
- Anaplerotic Reactions: 4, 4
- Thiamine metabolism: 4, 2
- Central Metabolism: 3, 4
- Fructose and mannose metabolism: 3, 2
- Membrane Lipid Metabolism: 3, 3
- Amino acid metabolism: Valine, Leucine and Isoleucine biosynthesis: 3, 3
- Lysine biosynthesis: 3, 2
- Purine metabolism (De novo): 3, 4
- Aromatic Compound degradation: 3, 0
- Galactose metabolism: 3, 2
- Glyoxylate Metabolism: 3, 2
- Inositol phosphate metabolism: 3, 2
- Valine, leucine and isoleucine degradation: 3, 1
- Nucleotides and nucleic acids: 3, 2
- Cell Wall/Membrane/Envelope Metabolism: 3, 2
- Energy Production and Conversion: 2, 2
- Selenoamino acid metabolism: 2, 2
- Nucleotides: 2, 2
- Stickland Reaction: 2, 2
- Glycerolipid metabolism: 2, 6
- Alanine, aspartate and glutamate metabolism: 2, 1
- One carbon pool by folate: 2, 2
- Alternate Carbon and Nitrogen source, Amines and Polyamines Metabolism: 2, 1
- NAD Metabolism: 2, 2
- Fatty Acid Degradation: 2, 5
- PEP-dependent transporter: 2, 1
- Glucan Metabolism: 2, 2
- Terpenoid backbone biosynthesis: 2, 1
- Sulfur metabolism: 2, 0
- Channel-type facilitator: 2, 1
- Biomass and maintenance functions: 2, 1
- TCA cycle: 2, 2
- Inorganic polyphosphates metabolism: 2, 1
- Aminosugar metabolism: 2, 2
- Pantothenate and CoA biosynthesis: 1, 0
- Carbohydrate Metabolism: 1, 1
- Aminosugars metabolism: 1, 1
- Riboflavin metabolism: 1, 2
- Amino acid metabolism: Cysteine and Methionine metabolism: 1, 1
- IMP Biosynthesis: 1, 2
- Phenylalanine, tyrosine and tryptophan biosynthesis: 1, 2
- Cofactor and Prosthetic Group Biosynthesis, Pantothenate and CoA Biosynthesis: 1, 1
- Cell Envelope Biosynthesis, Cellulose Metabolism: 1, 1
- Cellulose Metabolism: 1, 1
- Other Amino Acid Metabolism: 1, 2
- Carbon metabolism: 1, 0
- Heavy Metal Tolerance: 1, 1
- Alternate Carbon, Ascorbate and Aldarate Metabolism: 1, 1
- Alternate Carbon and Nitrogen source, D Amino acids Metabolism: 1, 0
- Pyrimidine catabolism: 1, 2
- Transport, solvent extrusion: 1, 1
- Methane metabolism: 1, 1
- Cholesterol metabolism: 1, 2
- Glycolysis: 1, 0
- Lysine degradation: 1, 0
- Putative Transporters: 1, 1
- Sulfite metabolism: 1, 0
- Citrate cycle (TCA cycle): 1, 1
- Lipids: 1, 1
- Fatty acid elongation: 1, 1
- L-alpha-aminoadipic acid (L-AAA) biosynthesis: 1, 0
- Laminarine Metabolism: 1, 2
- Alternate Carbon: 1, 1
- Cofactor biosynthesis: Folate biosynthesis: 1, 1
- Nicotinate and nicotinamide metabolism: 1, 1
- beta-Alanine metabolism: 1, 1
- Other: 1, 0
- NO3 transport: 1, 0
- ORN transport: 1, 1
- Vitamin B6 metabolism: 1, 0
- Aromatic Compounds Degradation, Phenylacetyl CoA Catabolom: 1, 0
- Pyruvate metabolism/TCA Reactions: 1, 1
- Calvin cycle/Pentose phosphate pathway: 1, 1
- Propanoate metabolism: 1, 2
- CoA Biosynthesis: 1, 1
- Translation: 1, 2
- Raffinose Metabolism: 1, 1
- Alternate Carbon source: 1, 1
- Oxidoreduction of electron transfer metabolites: 1, 1
- Phosphate and sulfur: 1, 0
- Tryptophan metabolism: 1, 4
- Peptidoglycan Metabolism: 1, 1

Biomass reaction Biomass reaction: 0.000223 10-Formyltetrahydrofolate + 0.513689 L-Alanine + 0.000223 S-Adenosyl-L-methionine + 0.295792 L-Arginine + 0.241055 L-Asparagine + 0.241055 L-Aspartate + 54.1248 ATP + 0.005205 Calcium + 0.005205 Chloride + 0.000576 Coenzyme A + 0.0001 Co2+ + 0.133508 CTP + 0.000709 Copper + 0.09158 L-Cysteine + 0.026166 DATP + 0.027017 DCTP + 0.027017 DGTP + 0.026166 DTTP + 0.000223 Flavin adenine dinucleotide oxidized + 0.006715 Fe2+ + 0.007808 Iron (Fe3+) + 0.26316 L-Glutamine + 0.26316 L-Glutamate + 0.612638 Glycine + 0.215096 GTP + 48.6015 H2O + 0.094738 L-Histidine + 0.290529 L-Isoleucine + 0.195193 Potassium + 0.450531 L-Leucine + 0.343161 L-Lysine + 0.153686 L-Methionine + 0.008675 Magnesium + 0.000223 5,10-Methylenetetrahydrofolate + 0.000691 Manganese + 0.0001 Menaquinol 8 + 0.001831 Nicotinamide adenine dinucleotide + 0.000447 Nicotinamide adenine dinucleotide phosphate + 0.185265 L-Phenylalanine + 0.221055 L-Proline + 0.000223 Pyridoxal 5'-phosphate + 0.000223 Riboflavin C17H20N4O6 + 0.215792 L-Serine + 0.004338 Sulfate + 0.000223 5,6,7,8-Tetrahydrofolate + 0.000223 Thiamine diphosphate + 0.253687 L-Threonine + 0.056843 L-Tryptophan + 0.137896 L-Tyrosine + 0.1 Undecaprenyl-diphospho-N-acetylmuramoyl-(N-acetylglucosamine)-L-ala-D-glu-meso-2,6-diaminopimeloyl-D-ala-D-ala + 0.144104 UTP + 0.423162 L-Valine + 0.000341 Zinc => 53.95 ADP + 53.95 H+ + 53.9457 Phosphate + 0.773903 Diphosphate